One subsystem of TBE6-bin-10_model_KBase_model (celawson87/reverseEcology), a genome-scale metabolic model of an organism or community that the file does not name: 4 reactions and 2 genes.
The model file names no subsystems; reactions are grouped by the subsystem or pathway that their identifiers have in BiGG, VMH, KEGG or MetaCyc, so a group may be only a fragment of its pathway.

reaction | equation | compartment | EC | gene rule | PMID
rxn07266 | CDPcholine + 1-Alkyl-2-acylglycerol ⇌ CMP + H+ + 1-Radyl-2-acyl-sn-glycero-3-phosphocholine | cytosol_0 | 2.7.8.2 | TBE6-bin-10.genome.CDS.3962 | -
rxn07261 | CMP + 2 H+ + Plasmenylethanolamine ⇌ CDPethanolamine + 1-Alkenyl-2-acylglycerol | cytosol_0 | 2.7.8.1 | TBE6-bin-10.genome.CDS.5346 | -
CDPethanolamine 1 alkyl 2 acylglycerol ethanolaminephosphotransferase | CDPethanolamine + 1-Alkyl-2-acylglycerol ⇌ CMP + 2 H+ + 1-Alkyl-2-acylglycerophosphoethanolamine | cytosol_0 | 2.7.8.1 | TBE6-bin-10.genome.CDS.5346 | -
CDP-choline:1-alkyl-2-acetylglycerol cholinephosphotransferase | CDPcholine + 1-Alkyl-2-acetyl-sn-glycerol ⇌ CMP + H+ + 2-Acetyl-1-alkyl-sn-glycero-3-phosphocholine | cytosol_0 | 2.7.8.2 | TBE6-bin-10.genome.CDS.3962 | -

Genes: TBE6-bin-10.genome.CDS.3962, TBE6-bin-10.genome.CDS.5346

Subsystem: Ether lipid metabolism